One subsystem of 426430.24 (emmamglass/PATHGENN), a genome-scale metabolic model of Staphylococcus aureus subsp. aureus str. Newman: 7 reactions and 10 genes.
The model file names no subsystems; reactions are grouped by the subsystem or pathway that their identifiers have in BiGG, VMH, KEGG or MetaCyc, so a group may be only a fragment of its pathway.
Gene identifiers with a prefix, such as sac:SACOL1452, appear to be sequence matches in KEGG and can belong to other species.

reaction | equation | compartment | EC | gene rule | PMID
Undecaprenyl-diphosphate phosphohydrolase | Bactoprenyl diphosphate + H2O => Undecaprenylphosphate + Phosphate + 2 H+ | cytosol | 3.6.1.27 | sac:SACOL1452 or sax:USA300HOU_0706 or marr:BKP56_04520 | -
Udpmurac(Oyl-L-Ala-D-Gamma-Glu-L-Lys-D-Ala-D-Ala):Undecaprenyl-Phosphate Phospho-N-Acetylmuramoyl-Pentapeptide-Transferase | UDPMurAc(oyl-L-Ala-D-gamma-Glu-L-Lys-D-Ala-D-Ala) + Undecaprenylphosphate <=> MurAc(oyl-L-Ala-D-gamma-Glu-L-Lys-D-Ala-D-Ala)-diphospho- undecaprenol + UMP | cytosol | 2.7.8.13 | sau:SA1025 | -
Udp-N-Acetylmuramoyl-L-Alanyl-Gamma-D-Glutamyl-Meso-2,6-Diaminopimeloyl-D-Alanyl-D-Alanine:Undecaprenyl-Phosphate Phospho-N-Acetylmuramoyl-Pentapeptide-Transferase | Undecaprenylphosphate + UDP-N-acetylmuramoyl-L-alanyl-D-glutamyl-6-carboxy-L-lysyl-D-alanyl- D-alanine <=> Undecaprenyl-diphospho-N-acetylmuramoyl-L-alanyl-D-glutamyl-meso-2-6-diaminopimeloyl-D-alanyl-D-alanine + UMP | cytosol | 2.7.8.13 | sau:SA1025 | -
Udp-N-Acetyl-D-Glucosamine:Undecaprenyl-Diphospho-N-Acetylmuramoyl-L-Alanyl-Gamma-D-Glutamyl-Meso-2,6-Diaminopimeloyl-D-Alanyl-D-Alanine 4-Beta-N-Acetylglucosaminlytransferase | Undecaprenyl-diphospho-N-acetylmuramoyl-L-alanyl-D-glutamyl-meso-2-6-diaminopimeloyl-D-alanyl-D-alanine + UDP-N-acetylglucosamine <=> Undecaprenyl-diphospho-N-acetylmuramoyl--N-acetylglucosamine-L-ala-D-glu-meso-2-6-diaminopimeloyl-D-ala-D-ala + UDP | cytosol | 2.4.1.227 | sam:MW1307 | -
Udp-N-Acetyl-D-Glucosamine:N-Acetyl-Alpha-D-Muramyl(Oyl-L-Ala-Gamma-D-Glu-L-Lys-D-Ala-D-Ala)-Diphosphoundecaprenol 4-Beta-N-Acetylglucosaminlytransferase | UDP-N-acetylglucosamine + MurAc(oyl-L-Ala-D-gamma-Glu-L-Lys-D-Ala-D-Ala)-diphospho- undecaprenol <=> Undecaprenyl-diphospho-N-acetylmuramoyl-(N-acetylglucosamine)-L-alanyl-gamma-D-glutamyl-L-lysyl-D-alanyl-D-alanine + UDP | cytosol | 2.4.1.227 | sam:MW1307 | -
Udp-N-Acetylmuramoyl-L-Alanyl-D-Glutamate:L-Lysine Gamma-Ligase (Adp-Forming) | UDP-N-acetylmuramoyl-L-alanyl-D-glutamate + ATP + L-Lysine => UDP-N-acetylmuramoyl-L-alanyl-D-glutamyl-L-lysine + ADP + Phosphate + H+ | cytosol | 6.3.2.7 | sau:SA0876 | -
Udp-N-Acetylmuramoyl-L-Alanyl-D-Glutamyl-L-Lysine:Alanyl-D-Alanine Ligase (Adp-Forming) | UDP-N-acetylmuramoyl-L-alanyl-D-glutamyl-L-lysine + ATP + Ala-Ala <=> UDP-N-acetylmuramoyl-L-alanyl-D-glutamyl-L-lysyl-D-alanyl-D-alanine + ADP + Phosphate + H+ | cytosol | 6.3.2.10 | hmo:HM1_1592 or slac:SKTS_14590 or halk:CUU95_12670 or sac:SACOL2073 | -

Genes: sac:SACOL1452, sax:USA300HOU_0706, marr:BKP56_04520, hmo:HM1_1592, slac:SKTS_14590, halk:CUU95_12670, sac:SACOL2073, sau:SA1025, sau:SA0876, sam:MW1307

Subsystem: Peptidoglycan biosynthesis